A KEGG organism pathway
Organism: Miniphocaeibacter halophilus (Prokaryotes > Bacteria > other Bacillota > Miniphocaeibacter) (part 4 of 5)
Projected from a reference pathway through KEGG orthologs, so not all of it need apply to this organism.

Further reactions:
(2E)-Octadecenoyl-[acp] <=> Octadecanoyl-[acyl-carrier protein]. (2E)-Octadecenoyl-[acp] + NADH + H+ <=> Octadecanoyl-[acyl-carrier protein] + NAD+ (R07765, EC 1.3.1.9). Catalysed by enoyl-[acyl-carrier protein] reductase II: JFY71_01015.
Octanoic acid <=> [Lipoyl-carrier protein E2]-N6-octanoyl-L-lysine. ATP + Octanoic acid + Lipoyl-carrier protein E2 <=> [Lipoyl-carrier protein E2]-N6-octanoyl-L-lysine + AMP + Diphosphate (R12429, EC 6.3.1.20). Catalysed by lipoate---protein ligase: JFY71_06540, JFY71_06545.
Propanoyl-CoA <=> Propanoyl phosphate. Propanoyl-CoA + Orthophosphate <=> Propanoyl phosphate + CoA (R00921, EC 2.3.1.8). Catalysed by phosphate acetyltransferase: pta.
Fumarate <=> L-Aspartate. L-Aspartate <=> Fumarate + Ammonia (R00490, EC 4.3.1.1). Catalysed by aspartate ammonia-lyase: JFY71_07060.
L-Glutamate <=> D-Glutamate (R00260, EC 5.1.1.3). Catalysed by glutamate racemase: JFY71_00110.
2-Oxoglutarate <=> L-Glutamate. L-Glutamate + NAD+ + H2O <=> 2-Oxoglutarate + Ammonia + NADH + H+ (R00243, EC 1.4.1.2). Catalysed by glutamate dehydrogenase: JFY71_10725.
(4R)-4-Hydroxy-2-oxoglutarate <=> L-erythro-4-Hydroxyglutamate. L-erythro-4-Hydroxyglutamate + 2-Oxoglutarate <=> (4R)-4-Hydroxy-2-oxoglutarate + L-Glutamate (R05052, EC 2.6.1.1). Catalysed by aspartate aminotransferase: JFY71_10010.
Pyridoxine <=> Pyridoxine phosphate. ATP + Pyridoxine <=> ADP + Pyridoxine phosphate (R01909, EC 2.7.1.35). Catalysed by pyridoxine kinase: thiD (JFY71_07810), JFY71_08395.
Glycine <=> L-Threonine. L-Threonine <=> Glycine + Acetaldehyde (R00751, EC 4.1.2.48). Catalysed by threonine aldolase: JFY71_03420.
Ammonia <=> Hydroxylamine. Ammonia + NAD+ + H2O <=> Hydroxylamine + NADH + H+ (R00143, EC 1.7.99.1). Catalysed by hydroxylamine reductase: hcp (JFY71_01640).
Ammonia <=> Carbamoyl phosphate. ATP + Ammonia + HCO3- <=> ADP + Carbamoyl phosphate + H2O (R00150, EC 2.7.2.2). Catalysed by carbamate kinase: arcC (JFY71_07270).
L-Aspartate <=> D-Aspartate (R00491, EC 5.1.1.13). Catalysed by aspartate racemase: JFY71_11360.
Acetaldehyde <=> Acetate. Acetaldehyde + NAD+ + H2O <=> Acetate + NADH + H+ (R00710, EC 1.2.1.3). Catalysed by aldehyde dehydrogenase (NAD+): JFY71_01260, JFY71_02790.
Pyruvate <=> Acetyl phosphate. Pyruvate + Orthophosphate + Oxygen <=> Acetyl phosphate + Hydrogen peroxide + CO2 (R00207, EC 1.2.3.3). Catalysed by pyruvate oxidase: JFY71_05950.
Acetyl phosphate <=> Acetate. Acetyl phosphate + H2O <=> Acetate + Orthophosphate (R00317, EC 3.6.1.7). Catalysed by acylphosphatase: JFY71_06060.
Pyruvate <=> Acetyl-CoA. Acetyl-CoA + Formate <=> CoA + Pyruvate (R00212, EC 2.3.1.54). Catalysed by formate C-acetyltransferase: pflB (JFY71_06000).
Pyruvate <=> L-Cysteine. L-Cysteine + H2O <=> Hydrogen sulfide + Pyruvate + Ammonia (R00782, EC 4.4.1.13). Catalysed by cysteine-S-conjugate beta-lyase: JFY71_05515, JFY71_07750, JFY71_10940.
L-Cystine <=> Thiocysteine. L-Cystine + H2O <=> Pyruvate + Ammonia + Thiocysteine (R02408, EC 4.4.1.13). Catalysed by cysteine-S-conjugate beta-lyase: JFY71_05515, JFY71_07750, JFY71_10940.
L-Cysteate <=> 3-Sulfopyruvate. L-Cysteate + 2-Oxoglutarate <=> 3-Sulfopyruvate + L-Glutamate (R02433, EC 2.6.1.1). Catalysed by aspartate aminotransferase: JFY71_10010.
D-Alanine <=> D-Alanyl-D-alanine. ATP + 2 D-Alanine <=> ADP + Orthophosphate + D-Alanyl-D-alanine (R01150, EC 6.3.2.4). Catalysed by D-alanine-D-alanine ligase: JFY71_03190.
D-Alanine <=> O-D-Alanyl-poly(ribitol phosphate). ATP + D-Alanine + Poly(ribitol phosphate) <=> AMP + Diphosphate + O-D-Alanyl-poly(ribitol phosphate) (R02718, EC 6.1.1.13). Catalysed by D-alanine--poly(phosphoribitol) ligase subunit 1: dltA (JFY71_06700); D-alanine--poly(phosphoribitol) ligase subunit 2: dltC (JFY71_06690).
L-Cysteine <=> D-Cysteine (R00903, EC 5.1.1.10). Catalysed by amino-acid racemase: JFY71_03450.
D-Cysteine <=> Pyruvate. D-Cysteine + H2O <=> Hydrogen sulfide + Ammonia + Pyruvate (R01874, EC 4.4.1.15). Catalysed by D-cysteine desulfhydrase: JFY71_07745.
3-Sulfinylpyruvate <=> 3-Sulfino-L-alanine. 3-Sulfino-L-alanine + 2-Oxoglutarate <=> 3-Sulfinylpyruvate + L-Glutamate (R02619, EC 2.6.1.1). Catalysed by aspartate aminotransferase: JFY71_10010.
L-Cysteine + [Enzyme]-cysteine <=> [Enzyme]-S-sulfanylcysteine. [Enzyme]-cysteine + L-Cysteine <=> [Enzyme]-S-sulfanylcysteine + L-Alanine (R07460, EC 2.8.1.7). Catalysed by cysteine desulfurase: JFY71_08970.
Mercaptopyruvate <=> L-Cysteine. L-Cysteine + 2-Oxoglutarate <=> Mercaptopyruvate + Glutamate (R00896, EC 2.6.1.1). Catalysed by aspartate aminotransferase: JFY71_10010.
Phosphoenolpyruvate <=> Pyruvate. Nucleoside triphosphate + Pyruvate <=> NDP + Phosphoenolpyruvate (R02320, EC 2.7.1.40). Catalysed by pyruvate kinase: pyk.
Oxaloacetate <=> L-Aspartate. L-Aspartate + H2O + Oxygen <=> Oxaloacetate + Ammonia + Hydrogen peroxide (R00357, EC 1.4.3.16). Catalysed by L-aspartate oxidase: JFY71_01820.
Glyoxylate <=> Glycolate. Glycolate + NAD+ <=> Glyoxylate + NADH + H+ (R00717, EC 1.1.1.29). Catalysed by glycerate dehydrogenase: JFY71_03455.
2-Oxoglutarate <=> Succinyl-CoA. 2-Oxoglutarate + CoA + NAD+ <=> Succinyl-CoA + CO2 + NADH + H+ (R08549, EC 1.2.1.105). Catalysed by dihydrolipoyl dehydrogenase: lpdA.
L-Glutamine <=> D-Glutamine (R00579, EC 5.1.1.10). Catalysed by amino-acid racemase: JFY71_03450.
5'-Methylthioadenosine <=> 5'-S-Methyl-5'-thioinosine. 5'-Methylthioadenosine + H2O <=> 5'-S-Methyl-5'-thioinosine + Ammonia (R09660, EC 3.5.4.31). Catalysed by 5-methylthioadenosine/S-adenosylhomocysteine deaminase: JFY71_02275, JFY71_02335, JFY71_07795.
2-Hydroxy-6-oxoocta-2,4,7-trienoate <=> 3-Vinylcatechol. 3-Vinylcatechol + Oxygen <=> 2-Hydroxy-6-oxoocta-2,4,7-trienoate (R05404, EC 1.13.11.2). Catalysed by catechol 2,3-dioxygenase: JFY71_09915.
2-Hydroxy-2,4-pentadienoate <=> 2-Hydroxy-6-oxo-octa-2,4-dienoate. 2-Hydroxy-6-oxo-octa-2,4-dienoate + H2O <=> 2-Hydroxy-2,4-pentadienoate + Propanoate (R05366, EC 3.7.1.-). Catalysed by 2-hydroxy-6-oxo-octa-2,4-dienoate hydrolase: JFY71_09920.
(S)-Methylmalonate semialdehyde <=> Methylmalonate. (S)-Methylmalonate semialdehyde + NAD+ + H2O <=> Methylmalonate + NADH + H+ (R03869, EC 1.2.1.3). Catalysed by aldehyde dehydrogenase (NAD+): JFY71_01260, JFY71_02790.
2-Phenylacetamide <=> Phenylacetic acid. 2-Phenylacetamide + H2O <=> Phenylacetic acid + Ammonia (R02540, EC 3.5.1.4). Catalysed by amidase: JFY71_06155.
GTP <=> Guanosine 3'-diphosphate 5'-triphosphate. ATP + GTP <=> AMP + Guanosine 3'-diphosphate 5'-triphosphate (R00429, EC 2.7.6.5). Catalysed by GTP diphosphokinase / guanosine-3',5'-bis(diphosphate) 3'-diphosphatase: JFY71_11060; GTP pyrophosphokinase: JFY71_03810.
Guanosine 3',5'-bis(diphosphate) <=> GDP. Guanosine 3',5'-bis(diphosphate) + H2O <=> GDP + Diphosphate (R00336, EC 3.1.7.2). Catalysed by GTP diphosphokinase / guanosine-3',5'-bis(diphosphate) 3'-diphosphatase: JFY71_11060.
GDP <=> GTP. GTP + Pyruvate <=> GDP + Phosphoenolpyruvate (R00430, EC 2.7.1.40). Catalysed by pyruvate kinase: pyk.
GTP <=> 3',5'-Cyclic GMP. GTP <=> 3',5'-Cyclic GMP + Diphosphate (R00434, EC 4.6.1.1). Catalysed by adenylate cyclase, class 2: JFY71_10500.
Guanine <=> GMP. GMP + Diphosphate <=> Guanine + 5-Phospho-alpha-D-ribose 1-diphosphate (R01229, EC 2.4.2.22, 2.4.2.8). Catalysed by hypoxanthine phosphoribosyltransferase: hpt (JFY71_11835); xanthine phosphoribosyltransferase: JFY71_07170.
Xanthine <=> Xanthosine 5'-phosphate. Xanthosine 5'-phosphate + Diphosphate <=> Xanthine + 5-Phospho-alpha-D-ribose 1-diphosphate (R02142, EC 2.4.2.22, 2.4.2.8). Catalysed by hypoxanthine phosphoribosyltransferase: hpt; xanthine phosphoribosyltransferase: JFY71_07170.
Xanthosine <=> Xanthine. Xanthosine + Orthophosphate <=> Xanthine + alpha-D-Ribose 1-phosphate (R02297, EC 2.4.2.1). Catalysed by purine-nucleoside phosphorylase: JFY71_07760.
dGTP <=> dGMP. dGTP + H2O <=> dGMP + Diphosphate (R01855, EC 3.6.1.-). Catalysed by XTP/dITP diphosphohydrolase: rdgB (JFY71_10700).
dGTP <=> Deoxyguanosine. dGTP + H2O <=> Deoxyguanosine + Triphosphate (R01856, EC 3.1.5.1). Catalysed by dGTPase: JFY71_09735.
Deoxyguanosine <=> Guanine. Deoxyguanosine + Orthophosphate <=> Guanine + 2-Deoxy-D-ribose 1-phosphate (R01969, EC 2.4.2.1). Catalysed by purine-nucleoside phosphorylase: JFY71_07760.
GTP <=> dGTP. GTP + Formate <=> dGTP + CO2 + H2O (R11633, EC 1.1.98.6). Catalysed by ribonucleoside-triphosphate reductase (formate): nrdD (JFY71_08455).
Dihydrofolate <=> Folate. Dihydrofolate + NAD+ <=> Folate + NADH + H+ (R02235, EC 1.5.1.3). Catalysed by dihydrofolate reductase: JFY71_02990, JFY71_03010, JFY71_03160.
Folate <=> Tetrahydrofolate. Tetrahydrofolate + 2 NAD+ <=> Folate + 2 NADH + 2 H+ (R00937, EC 1.5.1.3). Catalysed by dihydrofolate reductase: JFY71_02990, JFY71_03010, JFY71_03160.
Tetrahydrofolate <=> Folinic acid. Folinic acid + L-Glutamate <=> Tetrahydrofolate + N-Formyl-L-glutamate (R03189, EC 2.1.2.5). Catalysed by glutamate formiminotransferase / 5-formyltetrahydrofolate cyclo-ligase: ftcD.
Folinic acid <=> 5,10-Methenyltetrahydrofolate. ATP + Folinic acid + H+ <=> ADP + Orthophosphate + 5,10-Methenyltetrahydrofolate (R02301, EC 6.3.3.2). Catalysed by glutamate formiminotransferase / 5-formyltetrahydrofolate cyclo-ligase: ftcD; 5-formyltetrahydrofolate cyclo-ligase: JFY71_00075.
Tetrahydrofolate <=> 10-Formyltetrahydrofolate. L-Methionyl-tRNA + 10-Formyltetrahydrofolate <=> Tetrahydrofolate + N-Formylmethionyl-tRNA (R03940, EC 2.1.2.9). Catalysed by methionyl-tRNA formyltransferase: JFY71_10820.
Tetrahydrofolate <=> 5,10-Methenyltetrahydrofolate. 5'-Phosphoribosylglycinamide + 5,10-Methenyltetrahydrofolate + H2O <=> 5'-Phosphoribosyl-N-formylglycinamide + Tetrahydrofolate (R04326, EC 2.1.2.2). Catalysed by phosphoribosylglycinamide formyltransferase 1: JFY71_00185.
Folate <=> Tetrahydrofolate. Tetrahydrofolate + 2 NADP+ <=> Folate + 2 NADPH + 2 H+ (R00940, EC 1.5.1.3). Catalysed by dihydrofolate reductase: JFY71_02990, JFY71_03010, JFY71_03160.
Dihydrofolate <=> Folate. Dihydrofolate + NADP+ <=> Folate + NADPH + H+ (R02236, EC 1.5.1.3). Catalysed by dihydrofolate reductase: JFY71_02990, JFY71_03010, JFY71_03160.
L-Methionine <=> Methanethiol. O-Acetyl-L-homoserine + Methanethiol <=> L-Methionine + Acetate (R00651, EC 2.5.1.49). Catalysed by O-acetylhomoserine (thiol)-lyase: JFY71_06465.
Adenosine <=> Adenine. Adenosine + Orthophosphate <=> Adenine + alpha-D-Ribose 1-phosphate (R01561, EC 2.4.2.1). Catalysed by purine-nucleoside phosphorylase: JFY71_07760.
AMP <=> Adenine. AMP + Diphosphate <=> Adenine + 5-Phospho-alpha-D-ribose 1-diphosphate (R00190, EC 2.4.2.7). Catalysed by adenine phosphoribosyltransferase: JFY71_08675.
ATP <=> 3',5'-Cyclic AMP. ATP <=> 3',5'-Cyclic AMP + Diphosphate (R00089, EC 4.6.1.1). Catalysed by adenylate cyclase, class 2: JFY71_10500.
dATP <=> dADP. dATP + Pyruvate <=> dADP + Phosphoenolpyruvate (R01138, EC 2.7.1.40). Catalysed by pyruvate kinase: pyk.
dADP <=> dAMP. ATP + dAMP <=> ADP + dADP (R01547, EC 2.7.4.3). Catalysed by adenylate kinase: JFY71_06885.
Deoxyadenosine <=> Adenine. Deoxyadenosine + Orthophosphate <=> Adenine + 2-Deoxy-D-ribose 1-phosphate (R02557, EC 2.4.2.1). Catalysed by purine-nucleoside phosphorylase: JFY71_07760.
ATP <=> dATP. ATP + Formate <=> dATP + CO2 + H2O (R11634, EC 1.1.98.6). Catalysed by ribonucleoside-triphosphate reductase (formate): nrdD.
L-Methionine <=> L-Methionine S-oxide. L-Methionine + Thioredoxin disulfide + H2O <=> L-Methionine S-oxide + Thioredoxin (R02025, EC 1.8.4.14). Catalysed by L-methionine (R)-S-oxide reductase: JFY71_02650.
1-(5'-Phosphoribosyl)-5-amino-4-imidazolecarboxamide <=> 5-Amino-4-imidazolecarboxyamide. 1-(5'-Phosphoribosyl)-5-amino-4-imidazolecarboxamide + Diphosphate <=> 5-Amino-4-imidazolecarboxyamide + 5-Phospho-alpha-D-ribose 1-diphosphate (R04378, EC 2.4.2.7). Catalysed by adenine phosphoribosyltransferase: JFY71_08675.
Hypoxanthine <=> Adenine. Adenine + H2O <=> Hypoxanthine + Ammonia (R01244, EC 3.5.4.2). Catalysed by adenine deaminase: JFY71_00925, ade (JFY71_08245).
Hypoxanthine <=> Deoxyinosine. Deoxyinosine + Orthophosphate <=> Hypoxanthine + 2-Deoxy-D-ribose 1-phosphate (R02748, EC 2.4.2.1). Catalysed by purine-nucleoside phosphorylase: JFY71_07760.
IMP <=> Hypoxanthine. IMP + Diphosphate <=> Hypoxanthine + 5-Phospho-alpha-D-ribose 1-diphosphate (R01132, EC 2.4.2.8). Catalysed by hypoxanthine phosphoribosyltransferase: hpt.
Dimethylallyl diphosphate <=> tRNA containing 6-isopentenyladenosine. Dimethylallyl diphosphate + tRNA adenine <=> Diphosphate + tRNA containing 6-isopentenyladenosine (R01122, EC 2.5.1.75). Catalysed by tRNA dimethylallyltransferase: miaA (JFY71_09985).
2-Oxobutanoate <=> Propanoyl-CoA. 2-Oxobutanoate + CoA <=> Propanoyl-CoA + Formate (R06987, EC 2.3.1.54). Catalysed by formate C-acetyltransferase: pflB.
D-Fructose 1-phosphate <=> Glycerone phosphate. D-Fructose 1-phosphate <=> Glycerone phosphate + D-Glyceraldehyde (R02568, EC 4.1.2.13). Catalysed by fructose-bisphosphate aldolase, class II: fba.
D-Fructose 1-phosphate <=> D-Fructose 1,6-bisphosphate. ATP + D-Fructose 1-phosphate <=> ADP + D-Fructose 1,6-bisphosphate (R13203, EC 2.7.1.56). Catalysed by 1-phosphofructokinase: pfkB (JFY71_01125), JFY71_03150.
D-Mannose <=> D-Mannose 6-phosphate. Protein N(pi)-phospho-L-histidine + D-Mannose <=> Protein histidine + D-Mannose 6-phosphate (R02630, EC 2.7.1.191). Catalysed by mannose PTS system EIIA component: JFY71_04145, JFY71_07320; mannose PTS system EIIC component: JFY71_07310; mannose PTS system EIID component: JFY71_07315.
D-Fructose <=> D-Fructose 1-phosphate. Protein N(pi)-phospho-L-histidine + D-Fructose <=> Protein histidine + D-Fructose 1-phosphate (R03232, EC 2.7.1.202). Catalysed by fructose PTS system EIIBC or EIIC component: JFY71_01120.
alpha-D-Glucose <=> beta-D-Glucose (R01602, EC 5.1.3.3). Catalysed by aldose 1-epimerase: JFY71_04010.
beta-D-Glucose <=> beta-D-Glucose 6-phosphate. ATP + beta-D-Glucose <=> ADP + beta-D-Glucose 6-phosphate (R01600, EC 2.7.1.2). Catalysed by glucokinase: JFY71_09340.
alpha-D-Glucose 6-phosphate <=> alpha-D-Glucose. Protein N(pi)-phospho-L-histidine + D-Glucose <=> Protein histidine + alpha-D-Glucose 6-phosphate (R02738, EC 2.7.1.199). Catalysed by sugar PTS system EIIA component: JFY71_03460; maltose/glucose PTS system EIICB component: JFY71_00375, JFY71_06070, JFY71_08100; glucose PTS system EIICBA or EIICB component: JFY71_01560.
CTP <=> CMP. CTP + H2O <=> CMP + Diphosphate (R00515, EC 3.6.1.-). Catalysed by nucleoside triphosphate pyrophosphatase: maf (JFY71_01140).
Cytidine <=> Uridine. Cytidine + H2O <=> Uridine + Ammonia (R01878, EC 3.5.4.5). Catalysed by cytidine deaminase: cdd (JFY71_10335).
CMP <=> Cytidine. ATP + Cytidine <=> ADP + CMP (R00513, EC 2.7.1.48). Catalysed by uridine kinase: JFY71_09335.
CMP <=> Cytidine. UTP + Cytidine <=> UDP + CMP (R00516). Catalysed by uridine kinase: JFY71_09335.
CMP <=> Cytidine. GTP + Cytidine <=> GDP + CMP (R00517, EC 2.7.1.48). Catalysed by uridine kinase: JFY71_09335.
CMP <=> Cytidine. dATP + Cytidine <=> dADP + CMP (R01548). Catalysed by uridine kinase: JFY71_09335.
CMP <=> Cytidine. dGTP + Cytidine <=> dGDP + CMP (R02091). Catalysed by uridine kinase: JFY71_09335.
CMP <=> Cytidine. dCTP + Cytidine <=> dCDP + CMP (R02371). Catalysed by uridine kinase: JFY71_09335.
CMP <=> Cytidine. dUTP + Cytidine <=> dUDP + CMP (R02372). Catalysed by uridine kinase: JFY71_09335.
CDP <=> CMP. ATP + CMP <=> ADP + CDP (R00512, EC 2.7.4.25). Catalysed by CMP/dCMP kinase: JFY71_09720.
dUDP <=> dUMP. ATP + dUMP <=> ADP + dUDP (R02098, EC 2.7.4.9). Catalysed by dTMP kinase: JFY71_08365.
dUMP <=> dCMP. dCMP + H2O <=> dUMP + Ammonia (R01663, EC 3.5.4.12). Catalysed by dCMP deaminase: JFY71_03720.
dUTP <=> UTP. UTP + Formate <=> dUTP + CO2 + H2O (R11635, EC 1.1.98.6). Catalysed by ribonucleoside-triphosphate reductase (formate): nrdD.
CTP <=> dCTP. CTP + Formate <=> dCTP + CO2 + H2O (R11636, EC 1.1.98.6). Catalysed by ribonucleoside-triphosphate reductase (formate): nrdD.
L-Serine <=> D-Serine (R00589, EC 5.1.1.10). Catalysed by amino-acid racemase: JFY71_03450.
L-Serine <=> Dehydroalanine. L-Serine <=> Dehydroalanine + H2O (R00590, EC 4.3.1.17). Catalysed by L-serine dehydratase: sdaAB, sdaAA.
L-Serine <=> 5,10-Methylenetetrahydromethanopterin. L-Serine + 5,6,7,8-Tetrahydromethanopterin <=> 5,10-Methylenetetrahydromethanopterin + Glycine + H2O (R09099, EC 2.1.2.1). Catalysed by glycine hydroxymethyltransferase: JFY71_09585.
Hydroxyproline <=> L-1-Pyrroline-3-hydroxy-5-carboxylate. Hydroxyproline + NAD+ <=> L-1-Pyrroline-3-hydroxy-5-carboxylate + NADH + H+ (R03291, EC 1.5.1.2). Catalysed by pyrroline-5-carboxylate reductase: proC.
Hydroxyproline <=> L-1-Pyrroline-3-hydroxy-5-carboxylate. Hydroxyproline + NADP+ <=> L-1-Pyrroline-3-hydroxy-5-carboxylate + NADPH + H+ (R03293, EC 1.5.1.2). Catalysed by pyrroline-5-carboxylate reductase: proC.
alpha-D-Ribose 1-phosphate <=> D-Ribose 5-phosphate (R01057, EC 5.4.2.7). Catalysed by phosphopentomutase: JFY71_07950.
UMP <=> UTP. UTP + H2O <=> UMP + Diphosphate (R00662, EC 3.6.1.-). Catalysed by nucleoside triphosphate pyrophosphatase: maf.
UMP <=> Uridine. UTP + Uridine <=> UDP + UMP (R00967). Catalysed by uridine kinase: JFY71_09335.
UMP <=> Uridine. GTP + Uridine <=> GDP + UMP (R00968, EC 2.7.1.48). Catalysed by uridine kinase: JFY71_09335.
UMP <=> Uridine. ITP + Uridine <=> IDP + UMP (R00970). Catalysed by uridine kinase: JFY71_09335.
UMP <=> Uridine. dGTP + Uridine <=> dGDP + UMP (R01880). Catalysed by uridine kinase: JFY71_09335.
UMP <=> Uridine. dTTP + Uridine <=> dTDP + UMP (R02097). Catalysed by uridine kinase: JFY71_09335.
UMP <=> Uridine. dCTP + Uridine <=> dCDP + UMP (R02327). Catalysed by uridine kinase: JFY71_09335.
UMP <=> Uridine. dUTP + Uridine <=> dUDP + UMP (R02332). Catalysed by uridine kinase: JFY71_09335.
Thiamin diphosphate <=> Thiamin monophosphate. Thiamin diphosphate + H2O <=> Thiamin monophosphate + Orthophosphate (R00615, EC 3.6.1.-). Catalysed by ribosome biogenesis GTPase / thiamine phosphate phosphatase: rsgA.
Thiamin diphosphate <=> Thiamin triphosphate. Thiamin diphosphate + ADP <=> Thiamin triphosphate + AMP (R11319, EC 2.7.4.3). Catalysed by adenylate kinase: JFY71_06885.
1-Phosphatidyl-D-myo-inositol <=> Phosphatidyl-myo-inositol monomannoside. GDP-D-mannose + 1-Phosphatidyl-D-myo-inositol <=> GDP + Phosphatidyl-myo-inositol monomannoside (R12038, EC 2.4.1.345). Catalysed by phosphatidyl-myo-inositol alpha-mannosyltransferase: JFY71_00265.
Menaquinone <=> Menaquinol. Menaquinone + H+ + NADH <=> Menaquinol + NAD+ (R02964, EC 1.6.5.2). Catalysed by NAD(P)H dehydrogenase (quinone): JFY71_03915.
meso-2,6-Diaminoheptanedioate <=> UDP-N-acetylmuramoyl-L-alanyl-gamma-D-glutamyl-meso-2,6-diaminopimelate. ATP + UDP-N-acetylmuramoyl-L-alanyl-D-glutamate + meso-2,6-Diaminoheptanedioate <=> ADP + Orthophosphate + UDP-N-acetylmuramoyl-L-alanyl-gamma-D-glutamyl-meso-2,6-diaminopimelate (R02788, EC 6.3.2.13). Catalysed by UDP-N-acetylmuramoyl-L-alanyl-D-glutamate--2,6-diaminopimelate ligase: JFY71_02680.
UDP-N-acetylmuramoyl-L-alanyl-gamma-D-glutamyl-meso-2,6-diaminopimelate <=> UDP-N-acetylmuramoyl-L-alanyl-D-glutamyl-6-carboxy-L-lysyl-D-alanyl-D-alanine. ATP + UDP-N-acetylmuramoyl-L-alanyl-gamma-D-glutamyl-meso-2,6-diaminopimelate + D-Alanyl-D-alanine <=> ADP + Orthophosphate + UDP-N-acetylmuramoyl-L-alanyl-D-glutamyl-6-carboxy-L-lysyl-D-alanyl-D-alanine (R04617, EC 6.3.2.10). Catalysed by UDP-N-acetylmuramoyl-tripeptide--D-alanyl-D-alanine ligase: JFY71_03195.
UDP-N-acetylmuramoyl-L-alanyl-D-glutamyl-6-carboxy-L-lysyl-D-alanyl-D-alanine <=> Undecaprenyl-diphospho-N-acetylmuramoyl-L-alanyl-D-glutamyl-meso-2,6-diaminopimeloyl-D-alanyl-D-alanine. UDP-N-acetylmuramoyl-L-alanyl-D-glutamyl-6-carboxy-L-lysyl-D-alanyl-D-alanine + di-trans,poly-cis-Undecaprenyl phosphate <=> UMP + Undecaprenyl-diphospho-N-acetylmuramoyl-L-alanyl-D-glutamyl-meso-2,6-diaminopimeloyl-D-alanyl-D-alanine (R05630, EC 2.7.8.13). Catalysed by phospho-N-acetylmuramoyl-pentapeptide-transferase: JFY71_09435.
Undecaprenyl-diphospho-N-acetylmuramoyl-L-alanyl-D-glutamyl-meso-2,6-diaminopimeloyl-D-alanyl-D-alanine <=> Undecaprenyl-diphospho-N-acetylmuramoyl-(N-acetylglucosamine)-L-alanyl-D-glutamyl-meso-2,6-diaminopimeloyl-D-alanyl-D-alanine. Undecaprenyl-diphospho-N-acetylmuramoyl-L-alanyl-D-glutamyl-meso-2,6-diaminopimeloyl-D-alanyl-D-alanine + UDP-N-acetyl-alpha-D-glucosamine <=> Undecaprenyl-diphospho-N-acetylmuramoyl-(N-acetylglucosamine)-L-alanyl-D-glutamyl-meso-2,6-diaminopimeloyl-D-alanyl-D-alanine + UDP (R05032, EC 2.4.1.227). Catalysed by UDP-N-acetylglucosamine--N-acetylmuramyl-(pentapeptide) pyrophosphoryl-undecaprenol N-acetylglucosamine transferase: murG (JFY71_09450).
alpha,alpha'-Trehalose 6-phosphate <=> D-Glucose. H2O + alpha,alpha'-Trehalose 6-phosphate <=> D-Glucose + D-Glucose 6-phosphate (R00837, EC 3.2.1.122, 3.2.1.93). Catalysed by trehalose-6-phosphate hydrolase: JFY71_03935; maltose-6'-phosphate glucosidase: JFY71_06075.
D-Glucuronolactone <=> D-Glucarate. D-Glucuronolactone + NAD+ + 2 H2O <=> D-Glucarate + NADH + H+ (R02957, EC 1.2.1.3). Catalysed by aldehyde dehydrogenase (NAD+): JFY71_01260, JFY71_02790.
3-Dehydro-L-gulonate <=> (4R,5S)-4,5,6-Trihydroxy-2,3-dioxohexanoate. 3-Dehydro-L-gulonate + NAD+ <=> (4R,5S)-4,5,6-Trihydroxy-2,3-dioxohexanoate + NADH + H+ (R02637, EC 1.1.1.130). Catalysed by 3-dehydro-L-gulonate 2-dehydrogenase: yiaK (JFY71_00655).
3-Dehydro-L-gulonate <=> (4R,5S)-4,5,6-Trihydroxy-2,3-dioxohexanoate. 3-Dehydro-L-gulonate + NADP+ <=> (4R,5S)-4,5,6-Trihydroxy-2,3-dioxohexanoate + NADPH + H+ (R02639, EC 1.1.1.130). Catalysed by 3-dehydro-L-gulonate 2-dehydrogenase: yiaK.
L-Xylulose <=> L-Xylulose 1-phosphate. ATP + L-Xylulose <=> ADP + L-Xylulose 1-phosphate (R01902, EC 2.7.1.5). Catalysed by rhamnulokinase: JFY71_02385, JFY71_05595.
Indole-3-acetaldehyde <=> Indole-3-acetate. Indole-3-acetaldehyde + NAD+ + H2O <=> Indole-3-acetate + NADH + H+ (R02678, EC 1.2.1.3). Catalysed by aldehyde dehydrogenase (NAD+): JFY71_01260, JFY71_02790.
(Indol-3-yl)acetamide <=> Indole-3-acetate. (Indol-3-yl)acetamide + H2O <=> Indole-3-acetate + Ammonia (R03096, EC 3.5.1.4). Catalysed by amidase: JFY71_06155.
L-Formylkynurenine <=> Formylanthranilate. L-Formylkynurenine + H2O <=> Formylanthranilate + L-Alanine (R03936, EC 3.7.1.3). Catalysed by kynureninase: kynU.
Anthranilate <=> L-Kynurenine. L-Kynurenine + H2O <=> Anthranilate + L-Alanine (R00987, EC 3.7.1.3). Catalysed by kynureninase: kynU.
3-Hydroxyanthranilate <=> Cinnavalininate. 2 3-Hydroxyanthranilate + 4 Oxygen <=> Cinnavalininate + 2 Superoxide + 2 Hydrogen peroxide + 2 H+ (R02670, EC 1.11.1.6). Catalysed by catalase: JFY71_01850.
Nicotinate D-ribonucleotide <=> Nicotinate. Nicotinate D-ribonucleotide + Diphosphate + ADP + Orthophosphate <=> Nicotinate + 5-Phospho-alpha-D-ribose 1-diphosphate + ATP + H2O + H+ (R01724, EC 6.3.4.21). Catalysed by nicotinate phosphoribosyltransferase: JFY71_08680.
Nicotinate D-ribonucleotide <=> Deamino-NAD+. Deamino-NAD+ + H2O <=> AMP + Nicotinate D-ribonucleotide (R03004, EC 3.6.1.22). Catalysed by NAD+ diphosphatase: nudC (JFY71_06525).
Nicotinate D-ribonucleoside <=> Nicotinate. Nicotinate D-ribonucleoside + Orthophosphate <=> Nicotinate + alpha-D-Ribose 1-phosphate + H+ (R02295, EC 2.4.2.1). Catalysed by purine-nucleoside phosphorylase: JFY71_07760.
NAD+ <=> NADP+. ATP + NAD+ <=> ADP + NADP+ (R00104, EC 2.7.1.23). Catalysed by NAD+ kinase: JFY71_07190.
NAD+ <=> Nicotinamide. NAD+ + Histone N6-acetyl-L-lysine + H2O <=> Nicotinamide + Histone-L-lysine + O-Acetyl-ADP-ribose + H+ (R10633, EC 2.3.1.286). Catalysed by NAD-dependent protein deacetylase/lipoamidase: JFY71_00810.
NAD+ <=> Nicotinamide. NAD+ + Protein N6-acetyl-L-lysine + H2O <=> Nicotinamide + Protein lysine + O-Acetyl-ADP-ribose + H+ (R10634, EC 2.3.1.286). Catalysed by NAD-dependent protein deacetylase/lipoamidase: JFY71_00810.
dGDP <=> dGTP. dGTP + Pyruvate <=> dGDP + Phosphoenolpyruvate (R01858, EC 2.7.1.40). Catalysed by pyruvate kinase: pyk.
dGDP <=> dGMP. ATP + dGMP <=> ADP + dGDP (R02090, EC 2.7.4.8). Catalysed by guanylate kinase: gmk.
dCDP <=> dCMP. ATP + dCMP <=> ADP + dCDP (R01665, EC 2.7.4.25). Catalysed by CMP/dCMP kinase: JFY71_09720.
L-Alanine <=> Pyruvate. L-Alanine + NAD+ + H2O <=> Pyruvate + Ammonia + NADH + H+ (R00396, EC 1.4.1.1). Catalysed by alanine dehydrogenase: ald (JFY71_03205).
L-Alanine <=> D-Alanine (R00401, EC 5.1.1.1). Catalysed by alanine racemase: alr (JFY71_09250).
2,3-Dihydroxytoluene <=> 2-Hydroxy-6-keto-2,4-heptadienoate. 2,3-Dihydroxytoluene + Oxygen <=> 2-Hydroxy-6-keto-2,4-heptadienoate (R04089, EC 1.13.11.2). Catalysed by catechol 2,3-dioxygenase: JFY71_09915.
L-Citrulline <=> L-Arginine. L-Arginine + H2O <=> L-Citrulline + Ammonia (R00552, EC 3.5.3.6). Catalysed by arginine deiminase: arcA (JFY71_04075).
4-Guanidinobutanamide <=> 4-Guanidinobutanoate. 4-Guanidinobutanamide + H2O <=> 4-Guanidinobutanoate + Ammonia (R03180, EC 3.5.1.4). Catalysed by amidase: JFY71_06155.
L-Arginine <=> D-Arginine (R00567, EC 5.1.1.10). Catalysed by amino-acid racemase: JFY71_03450.
Indole <=> L-Tryptophan. L-Tryptophan + H2O <=> Indole + Pyruvate + Ammonia (R00673, EC 4.1.99.1). Catalysed by tryptophanase: JFY71_03950.
Indole <=> L-Tryptophan. L-Serine + Indole <=> L-Tryptophan + H2O (R00674, EC 4.2.1.20). Catalysed by tryptophan synthase alpha chain: JFY71_00830; tryptophan synthase beta chain: trpB.
Pyridoxamine phosphate <=> Pyridoxamine. ATP + Pyridoxamine <=> ADP + Pyridoxamine phosphate (R02493, EC 2.7.1.35). Catalysed by pyridoxine kinase: thiD, JFY71_08395.
O-Phospho-L-serine <=> L-Cysteine. O-Phospho-L-serine + Hydrogen sulfide <=> L-Cysteine + Orthophosphate (R07274, EC 2.5.1.47). Catalysed by cysteine synthase: cysK.
Androstenedione <=> Androsta-1,4-diene-3,17-dione. Androstenedione + Acceptor <=> Androsta-1,4-diene-3,17-dione + Reduced acceptor (R09884, EC 1.3.99.4). Catalysed by 3-oxosteroid 1-dehydrogenase: JFY71_04880.
dTTP <=> dTMP. dTTP + H2O <=> dTMP + Diphosphate (R11323, EC 3.6.1.-). Catalysed by nucleoside triphosphate pyrophosphatase: maf.
Biotin <=> Biotinyl-5'-AMP. ATP + Biotin <=> Diphosphate + Biotinyl-5'-AMP (R01074, EC 6.3.4.15). Catalysed by BirA family transcriptional regulator, biotin operon repressor / biotin---[acetyl-CoA-carboxylase] ligase: JFY71_04630.
Biotinyl-5'-AMP <=> Holo-[carboxylase]. Biotinyl-5'-AMP + Apo-[carboxylase] <=> AMP + Holo-[carboxylase] (R05145, EC 6.3.4.15). Catalysed by BirA family transcriptional regulator, biotin operon repressor / biotin---[acetyl-CoA-carboxylase] ligase: JFY71_04630.
(S)-Allantoin <=> (R)(-)-Allantoin (R03925, EC 5.1.99.3). Catalysed by allantoin racemase: JFY71_06285.
Allantoate <=> (S)-Ureidoglycine. Allantoate + H2O <=> (S)-Ureidoglycine + Ammonia + CO2 (R02423, EC 3.5.3.9). Catalysed by allantoate deiminase: JFY71_08130.
HCO3- <=> CO2. HCO3- + H+ <=> CO2 + H2O (R10092, EC 4.2.1.1). Catalysed by carbonic anhydrase: JFY71_08060.
Maltose <=> D-Glucose. Amylose + n D-Glucose <=> n Maltose (R05196, EC 2.4.1.25). Catalysed by 4-alpha-glucanotransferase: malQ.

Name of this pathway: Metabolic pathways - Miniphocaeibacter halophilus
KEGG pathway mhap01100
